Terpenoid backbone biosynthesis in an organism or community that the file does not name
Subsystem of SRR9206218.asm1 (Gibbons-Lab/2021_microbiome_course_data), a genome-scale metabolic model of an organism or community that the file does not name. It holds 4 reactions and 3 genes.
The model file names no subsystems; reactions are grouped by the subsystem or pathway that their identifiers have in BiGG, VMH, KEGG or MetaCyc, so a group may be only a fragment of its pathway.

1. Geranylgeranyltranstransferase (GGTT), EC 2.5.1.81
   Geranylgeranyl diphosphate + Isopentenyl diphosphate -> All trans Pentaprenyl diphosphate + Diphosphate  (cytosol)
   Genes: k141_1042_40 or k141_702_32

2. Trans pentaprenyltranstransferase (PPTT), EC 2.5.1.-
   Isopentenyl diphosphate + All trans Pentaprenyl diphosphate -> All trans Hexaprenyl diphosphate + Diphosphate  (cytosol)
   Genes: k141_1042_40

3. MECDPDH4E
   2-C-methyl-D-erythritol 2,4-cyclodiphosphate + Reduced ferredoxin + H+ <-> Oxidized ferredoxin + 1-hydroxy-2-methyl-2-(E)-butenyl 4-diphosphate + H2O  (cytosol)
   Genes: k141_702_40

4. 2C-methyl-D-erythritol 2,4 cyclodiphosphate dehydratase (MECDPDH_syn)
   2-C-methyl-D-erythritol 2,4-cyclodiphosphate + NADPH -> 1-hydroxy-2-methyl-2-(E)-butenyl 4-diphosphate + H2O + NADP+  (cytosol)
   Genes: k141_702_40